iCW773_rgly (kaistsystemsbiology/MEResource): Exchange and demand reactions
Organism: an organism or community that the file does not name
162 reactions.

Boundary reactions, extracellular, leaves the system: meso-2,6-Diaminoheptanedioate; 3'-AMP; 3'-cmp; 3'-GMP; 3'-UMP; 4-Aminobutanoate; Acetate; Acetaldehyde; N-Acetyl-D-glucosamine; N-Acetyl-D-glucosamine 1-phosphate; N-Acetyl-D-mannosamine; O-Acetyl-L-serine; Adenine; Adenosine; 2-Oxoglutarate; L-Alanine; D-Alanyl-D-alanine; beta-Alanine; D-Alanine; AMP; L-Arginine; L-Asparagine; L-Aspartate; Cys-Gly; Citrate; CMP; Cu+; Hydrogen cyanide; L-Cysteine; Cytidine; Deoxyadenosine; dAMP; dCMP; Deoxycytidine; dGMP; Deoxyguanosine; Dihydroxyacetone; dIMP; Deoxyinosine; Dimethyl sulfide; Dimethyl sulfoxide; dTMP; dUMP; Deoxyuridine; Ethanolamine; Ethanol; D-Fructose 6-phosphate; Formate; D-Fructose; D-Fructuronate; Fumarate; D-Glucose 1-phosphate; sn-Glycero-3-phosphoethanolamine; Glycerophosphoglycerol; sn-Glycero-3-phospho-1-inositol; Glycerophosphoserine; D-Glucose 6-phosphate; alpha-D-Galactose 1-phosphate; D-Glucosamine; D-Glucosamine 6-phosphate; D-Gluconate; D-Glucuronate; D-Glucuronate 1-phosphate; L-Glutamine; L-Glutamate; Glycine; D-Glyceraldehyde; Glycerol; (R)-Glycerate; Glycerol 3-phosphate; GMP; Guanosine; Reduced glutathione; Guanine; H2; Hydrogen sulfide; L-Histidine; L-Homoserine; Hypoxanthine; L-Isoleucine; IMP; Indole; myo-Inositol; Inosine; D-Lactate; L-Lactate; L-Leucine; L-Lysine; L-Malate; Maltose; D-Mannose; D-Mannose 6-phosphate; L-Methionine; D-Mannitol; Nitrous oxide; Nicotinate; NMN; Nitric oxide; Nitrite; Nitrate; Superoxide anion; Ornithine; Orotate; L-Phenylalanine; Protoheme; (R)-Pantothenate; Propionate (n-C3:0); Phosphonate; L-Proline; L-Prolinylglycine; Pyridoxal; Pyruvate; D-Ribose; D-Sorbitol; L-Serine; Shikimate; Sulfite; Succinate; Sucrose; Thiocyanate; L-Threonine; Thymidine; trimethylamine; Trimethylamine N-oxide; Trehalose; L-Tryptophan; Thiosulfate; L-Tyrosine; UDP-N-acetyl-D-glucosamine; UDPglucose; UDPgalactose; UDP-D-glucuronate; UMP; Uracil; Urea; Uridine; L-Valine; Xanthine; Xanthosine 5'-phosphate; Xanthosine; D-Xylose.

Boundary reactions, extracellular, both ways: Calcium; CO2; Co2+; Cu2+; D-Glucose; H+; H2O; potassium; magnesium; Mn2+; Sodium; Ammonium; nickel; O2; Phosphate; Sulfate; Biotin; Chloride.

Boundary reactions, extracellular, enters the system: Fe2+; Fe3+.

Boundary reactions, cytoplasm, leaves the system: Biomass: total.